Biosynthesis of cofactors - Stenotrophomonas rhizophila (part 2 of 2)
KEGG pathway srh01240
Organism: Stenotrophomonas rhizophila (Prokaryotes > Bacteria > other Gammaproteobacteria > Stenotrophomonas)
Genes are placed on KEGG's reference pathway by orthology. The organism may not use every step.

Ubiquinone biosynthesis, prokaryotes, chorismate (+ polyprenyl-PP) => ubiquinol (module M00117, partly present):
(5) 2-Polyprenyl-6-hydroxyphenol => 2-Polyprenyl-6-methoxyphenol. 2-Polyprenyl-6-hydroxyphenol + S-Adenosyl-L-methionine <=> 2-Polyprenyl-6-methoxyphenol + S-Adenosyl-L-homocysteine (R08769, EC 2.1.1.222). Catalysed by 2-polyprenyl-6-hydroxyphenyl methylase / 3-demethylubiquinone-9 3-methyltransferase: BAY15_2482.
(6) 2-Polyprenyl-6-methoxyphenol => 2-Methoxy-6-all-trans-polyprenyl-1,4-benzoquinol. 2-Polyprenyl-6-methoxyphenol + Oxygen <=> 2-Methoxy-6-all-trans-polyprenyl-1,4-benzoquinol + H2O (R12658, EC 1.14.13.-). Catalysed by 2-octaprenyl-6-methoxyphenol hydroxylase: BAY15_0861.
(7) 2-Methoxy-6-all-trans-polyprenyl-1,4-benzoquinol => 5-Methoxy-2-methyl-3-(all-trans-polyprenyl)benzene-1,4-diol. S-Adenosyl-L-methionine + 2-Methoxy-6-all-trans-polyprenyl-1,4-benzoquinol <=> S-Adenosyl-L-homocysteine + 5-Methoxy-2-methyl-3-(all-trans-polyprenyl)benzene-1,4-diol (R09737, EC 2.1.1.201). Catalysed by demethylmenaquinone methyltransferase / 2-methoxy-6-polyprenyl-1,4-benzoquinol methylase: BAY15_3210.
(8) 5-Methoxy-2-methyl-3-(all-trans-polyprenyl)benzene-1,4-diol => 3-Demethylubiquinol. 5-Methoxy-2-methyl-3-(all-trans-polyprenyl)benzene-1,4-diol + Reduced acceptor + Oxygen <=> 3-Demethylubiquinol + Acceptor + H2O (R12067, EC 1.14.99.60). Catalysed by 3-demethoxyubiquinol 3-hydroxylase: BAY15_0862; 3-demethoxyubiquinol 3-hydroxylase: BAY15_3457.
(9) 3-Demethylubiquinol => Ubiquinol. S-Adenosyl-L-methionine + 3-Demethylubiquinol <=> S-Adenosyl-L-homocysteine + Ubiquinol (R12657, EC 2.1.1.64). Catalysed by 2-polyprenyl-6-hydroxyphenyl methylase / 3-demethylubiquinone-9 3-methyltransferase: BAY15_2482.

NAD biosynthesis, tryptophan => quinolinate => NAD (module M00912, partly present):
(1) L-Tryptophan => L-Formylkynurenine. L-Tryptophan + Oxygen <=> L-Formylkynurenine (R00678, EC 1.13.11.11). Catalysed by tryptophan 2,3-dioxygenase: BAY15_3491.
(2) L-Formylkynurenine => L-Kynurenine. Reaction R01959. No gene is listed for this step.
(3) L-Kynurenine => 3-Hydroxy-L-kynurenine. L-Kynurenine + Oxygen + NADPH + H+ <=> 3-Hydroxy-L-kynurenine + NADP+ + H2O (R01960, EC 1.14.13.9). Catalysed by kynurenine 3-monooxygenase: BAY15_2346.
(4) 3-Hydroxy-L-kynurenine => 3-Hydroxyanthranilate. 3-Hydroxy-L-kynurenine + H2O <=> 3-Hydroxyanthranilate + L-Alanine (R02668, EC 3.7.1.3). Catalysed by kynureninase: BAY15_2345.
(5) 3-Hydroxyanthranilate => 2-Amino-3-carboxymuconate semialdehyde. 3-Hydroxyanthranilate + Oxygen <=> 2-Amino-3-carboxymuconate semialdehyde (R02665, EC 1.13.11.6). Catalysed by 3-hydroxyanthranilate 3,4-dioxygenase: BAY15_2344.
(6) 2-Amino-3-carboxymuconate semialdehyde => Quinolinate. Quinolinate + H2O <=> 2-Amino-3-carboxymuconate semialdehyde (R04293). Non-enzymatic.
(7) Quinolinate => Nicotinate D-ribonucleotide. Nicotinate D-ribonucleotide + Diphosphate + CO2 <=> Quinolinate + 5-Phospho-alpha-D-ribose 1-diphosphate (R03348, EC 2.4.2.19). Catalysed by nicotinate-nucleotide pyrophosphorylase (carboxylating): BAY15_1484.
(8) Nicotinate D-ribonucleotide => Deamino-NAD+. ATP + Nicotinate D-ribonucleotide <=> Diphosphate + Deamino-NAD+ (R03005, EC 2.7.7.18). Catalysed by nicotinate-nucleotide adenylyltransferase: BAY15_2654.
(9) Deamino-NAD+ => NAD+. ATP + Deamino-NAD+ + L-Glutamine + H2O <=> AMP + Diphosphate + NAD+ + L-Glutamate (R00257, EC 6.3.5.1). Catalysed by NAD+ synthase (glutamine-hydrolysing): BAY15_2914.

De novo pyrimidine biosynthesis, glutamine (+ PRPP) => UMP (module M00051, partly present):
(1) L-Glutamine => Carbamoyl phosphate. 2 ATP + L-Glutamine + HCO3- + H2O <=> 2 ADP + Orthophosphate + L-Glutamate + Carbamoyl phosphate (R00575, EC 6.3.5.5). Catalysed by carbamoyl-phosphate synthase large subunit: BAY15_1789; carbamoyl-phosphate synthase small subunit: BAY15_1788.
(2) Carbamoyl phosphate => N-Carbamoyl-L-aspartate. Carbamoyl phosphate + L-Aspartate <=> Orthophosphate + N-Carbamoyl-L-aspartate (R01397, EC 2.1.3.2). Catalysed by aspartate carbamoyltransferase catalytic subunit: BAY15_1097.
(3) N-Carbamoyl-L-aspartate => (S)-Dihydroorotate. (S)-Dihydroorotate + H2O <=> N-Carbamoyl-L-aspartate (R01993, EC 3.5.2.3). Catalysed by dihydroorotase: BAY15_2478.
(4) (S)-Dihydroorotate => Orotate. (S)-Dihydroorotate + Quinone <=> Orotate + Hydroquinone (R01868, EC 1.3.5.2). Catalysed by dihydroorotate dehydrogenase: BAY15_1730.
(5) Orotate + 5-Phospho-alpha-D-ribose 1-diphosphate => Orotidine 5'-phosphate. Orotidine 5'-phosphate + Diphosphate <=> Orotate + 5-Phospho-alpha-D-ribose 1-diphosphate (R01870, EC 2.4.2.10). Catalysed by orotate phosphoribosyltransferase: BAY15_0506.
(6) Orotidine 5'-phosphate => UMP. Orotidine 5'-phosphate <=> UMP + CO2 (R00965, EC 4.1.1.23). Catalysed by orotidine-5'-phosphate decarboxylase: BAY15_0192.

Thiamine biosynthesis, prokaryotes, AIR (+ DXP/tyrosine) => TMP/TPP (module M00127, partly present):
(1) Sulfur-carrier protein => Adenylyl-[sulfur-carrier protein]. Reaction R07459. No gene is listed for this step.
(2) Adenylyl-[sulfur-carrier protein] => Thiocarboxy-[sulfur-carrier protein]. Reaction R07461. No gene is listed for this step.
(3) New starting compound: L-Tyrosine => Iminoglycine. Reaction R10246. No gene is listed for this step.
(4) 1-Deoxy-D-xylulose 5-phosphate + Iminoglycine + Thiocarboxy-[sulfur-carrier protein] => 2-[(2R,5Z)-2-Carboxy-4-methylthiazol-5(2H)-ylidene]ethyl phosphate. 1-Deoxy-D-xylulose 5-phosphate + Iminoglycine + Thiocarboxy-[sulfur-carrier protein] <=> 2-[(2R,5Z)-2-Carboxy-4-methylthiazol-5(2H)-ylidene]ethyl phosphate + Sulfur-carrier protein + 2 H2O (R10247, EC 2.8.1.10). Catalysed by thiazole synthase: BAY15_2948.
(5) 2-[(2R,5Z)-2-Carboxy-4-methylthiazol-5(2H)-ylidene]ethyl phosphate => 2-(2-Carboxy-4-methylthiazol-5-yl)ethyl phosphate. Reaction R09977. No gene is listed for this step.
(6) New starting compound: Aminoimidazole ribotide => 4-Amino-2-methyl-5-(phosphooxymethyl)pyrimidine. Aminoimidazole ribotide + S-Adenosyl-L-methionine <=> 4-Amino-2-methyl-5-(phosphooxymethyl)pyrimidine + 5'-Deoxyadenosine + L-Methionine + Formate + CO (R03472, EC 4.1.99.17). Catalysed by phosphomethylpyrimidine synthase: BAY15_3065.
(7) 4-Amino-2-methyl-5-(phosphooxymethyl)pyrimidine => 4-Amino-5-hydroxymethyl-2-methylpyrimidine diphosphate. ATP + 4-Amino-2-methyl-5-(phosphooxymethyl)pyrimidine <=> ADP + 4-Amino-5-hydroxymethyl-2-methylpyrimidine diphosphate (R04509, EC 2.7.4.7). Catalysed by hydroxymethylpyrimidine/phosphomethylpyrimidine kinase: BAY15_1569.
(8) 4-Amino-5-hydroxymethyl-2-methylpyrimidine diphosphate + 2-(2-Carboxy-4-methylthiazol-5-yl)ethyl phosphate => Thiamin monophosphate. 4-Amino-5-hydroxymethyl-2-methylpyrimidine diphosphate + 2-(2-Carboxy-4-methylthiazol-5-yl)ethyl phosphate <=> Thiamin monophosphate + Diphosphate + CO2 (R10712, EC 2.5.1.3). Catalysed by thiamine-phosphate pyrophosphorylase: BAY15_3033.
(9) Thiamin monophosphate => Thiamin diphosphate. ATP + Thiamin monophosphate <=> ADP + Thiamin diphosphate (R00617, EC 2.7.4.16). Catalysed by thiamine-monophosphate kinase: BAY15_0787.

Pyridoxal phosphate biosynthesis, erythrose-4P => pyridoxal-P (module M00124, partly present):
(1) D-Erythrose 4-phosphate <=> 4-Phospho-D-erythronate. Reaction R01825. No gene is listed for this step.
(2) 4-Phospho-D-erythronate <=> 2-Oxo-3-hydroxy-4-phosphobutanoate. Reaction R04210. No gene is listed for this step.
(3) 2-Oxo-3-hydroxy-4-phosphobutanoate <=> O-Phospho-4-hydroxy-L-threonine. O-Phospho-4-hydroxy-L-threonine + 2-Oxoglutarate <=> 2-Oxo-3-hydroxy-4-phosphobutanoate + L-Glutamate (R05085, EC 2.6.1.52). Catalysed by phosphoserine aminotransferase: BAY15_2298.
(4) O-Phospho-4-hydroxy-L-threonine => 2-Amino-3-oxo-4-phosphonooxybutyrate. O-Phospho-4-hydroxy-L-threonine + NAD+ <=> 2-Amino-3-oxo-4-phosphonooxybutyrate + NADH + H+ (R05681, EC 1.1.1.262). Catalysed by 4-hydroxythreonine-4-phosphate dehydrogenase: BAY15_0855.
(5) 2-Amino-3-oxo-4-phosphonooxybutyrate => 3-Amino-2-oxopropyl phosphate. 2-Amino-3-oxo-4-phosphonooxybutyrate <=> 3-Amino-2-oxopropyl phosphate + CO2 (R07406, EC 1.1.1.262). Catalysed by 4-hydroxythreonine-4-phosphate dehydrogenase: BAY15_0855.
(6) 3-Amino-2-oxopropyl phosphate => Pyridoxine phosphate. 3-Amino-2-oxopropyl phosphate + 1-Deoxy-D-xylulose 5-phosphate <=> Pyridoxine phosphate + Orthophosphate + 2 H2O (R05838, EC 2.6.99.2). Catalysed by pyridoxine 5-phosphate synthase: BAY15_0130.
(7) Pyridoxine phosphate => Pyridoxal phosphate. Pyridoxine phosphate + Oxygen <=> Hydrogen peroxide + Pyridoxal phosphate (R00278, EC 1.4.3.5). Catalysed by pyridoxamine 5'-phosphate oxidase: BAY15_2787.

Molybdenum cofactor biosynthesis, GTP => molybdenum cofactor (module M00880, partly present):
(1) GTP => (8S)-3',8-Cyclo-7,8-dihydroguanosine 5'-triphosphate. GTP + S-Adenosyl-L-methionine + Reduced acceptor <=> (8S)-3',8-Cyclo-7,8-dihydroguanosine 5'-triphosphate + 5'-Deoxyadenosine + L-Methionine + Acceptor (R09394, EC 4.1.99.22). Catalysed by GTP 3',8-cyclase: BAY15_2088.
(2) (8S)-3',8-Cyclo-7,8-dihydroguanosine 5'-triphosphate => Precursor Z. (8S)-3',8-Cyclo-7,8-dihydroguanosine 5'-triphosphate + H2O <=> Precursor Z + Diphosphate (R11372, EC 4.6.1.17). Catalysed by cyclic pyranopterin monophosphate synthase: BAY15_2089.
(3) Precursor Z => Molybdopterin. Precursor Z + 2 Thiocarboxy-[sulfur-carrier protein] <=> Molybdopterin + 2 Sulfur-carrier protein (R09395, EC 2.8.1.12). Catalysed by molybdopterin synthase catalytic subunit: BAY15_2092.
(4) Molybdopterin => Adenylated molybdopterin. Reaction R09726. No gene is listed for this step.
(5) Adenylated molybdopterin => Molybdoenzyme molybdenum cofactor. Adenylated molybdopterin + Molybdate <=> Molybdoenzyme molybdenum cofactor + AMP + H2O (R09735, EC 2.10.1.1). Catalysed by molybdopterin molybdotransferase: BAY15_2087.

C1-unit interconversion, prokaryotes (module M00140, partly present):
(1) Tetrahydrofolate => 5,10-Methylenetetrahydrofolate. 5,10-Methylenetetrahydrofolate + Glycine + H2O <=> Tetrahydrofolate + L-Serine (R00945, EC 2.1.2.1). Catalysed by glycine hydroxymethyltransferase: BAY15_0776.
(2) 5,10-Methylenetetrahydrofolate <=> 5,10-Methenyltetrahydrofolate. 5,10-Methylenetetrahydrofolate + NADP+ <=> 5,10-Methenyltetrahydrofolate + NADPH (R01220, EC 1.5.1.5). Catalysed by methylenetetrahydrofolate dehydrogenase (NADP+) / methenyltetrahydrofolate cyclohydrolase: BAY15_1716.
(3) 5,10-Methenyltetrahydrofolate <=> 10-Formyltetrahydrofolate. 5,10-Methenyltetrahydrofolate + H2O <=> 10-Formyltetrahydrofolate + H+ (R01655, EC 3.5.4.9). Catalysed by methylenetetrahydrofolate dehydrogenase (NADP+) / methenyltetrahydrofolate cyclohydrolase: BAY15_1716.
(4) 10-Formyltetrahydrofolate => Tetrahydrofolate. Reaction R00943. No gene is listed for this step.

Further reactions:
- Uroporphyrinogen III => Precorrin 2. 2 S-Adenosyl-L-methionine + Uroporphyrinogen III <=> 2 S-Adenosyl-L-homocysteine + Precorrin 2 (R03194, EC 2.1.1.107). Catalysed by uroporphyrin-III C-methyltransferase: BAY15_0259.
- 1,4-Dihydroxy-2-naphthoyl-CoA => 1,4-Dihydroxy-2-naphthoate. 1,4-Dihydroxy-2-naphthoyl-CoA + H2O <=> 1,4-Dihydroxy-2-naphthoate + CoA (R07262, EC 3.1.2.28). Catalysed by 1,4-dihydroxy-2-naphthoyl-CoA hydrolase: BAY15_0235.
- Demethylmenaquinol => Menaquinol. Demethylmenaquinol + S-Adenosyl-L-methionine <=> Menaquinol + S-Adenosyl-L-homocysteine (R09736, EC 2.1.1.163). Catalysed by demethylmenaquinone methyltransferase / 2-methoxy-6-polyprenyl-1,4-benzoquinol methylase: BAY15_3210.
- Cob(II)yrinate a,c diamide => Adenosyl cobyrinate a,c diamide. 2 ATP + 2 Cob(II)yrinate a,c diamide + [Reduced NADPH---hemoprotein reductase] <=> 2 Triphosphate + 2 Adenosyl cobyrinate a,c diamide + [Oxidized NADPH---hemoprotein reductase] (R12184, EC 2.5.1.17). Catalysed by cob(I)alamin adenosyltransferase: BAY15_0859.
- N1-(5-Phospho-alpha-D-ribosyl)-5,6-dimethylbenzimidazole => alpha-Ribazole. N1-(5-Phospho-alpha-D-ribosyl)-5,6-dimethylbenzimidazole + H2O <=> alpha-Ribazole + Orthophosphate (R04594, EC 3.1.3.73). Catalysed by alpha-ribazole phosphatase: BAY15_0671.
- Coproporphyrin III => Fe-coproporphyrin III. Fe-coproporphyrin III + 2 H+ <=> Coproporphyrin III + Fe2+ (R11329, EC 4.99.1.9). Catalysed by protoporphyrin/coproporphyrin ferrochelatase: BAY15_0068.
- D-Glucose 1-phosphate => UDP-glucose. UTP + D-Glucose 1-phosphate <=> Diphosphate + UDP-glucose (R00289, EC 2.7.7.9). Catalysed by UTP--glucose-1-phosphate uridylyltransferase: BAY15_1703.
- UDP-glucose => UDP-glucuronate. UDP-glucose + H2O + 2 NAD+ <=> UDP-glucuronate + 2 NADH + 2 H+ (R00286, EC 1.1.1.22). Catalysed by UDPglucose 6-dehydrogenase: BAY15_2363.
- Thiamin monophosphate => Thiamine. Thiamin monophosphate + H2O <=> Thiamine + Orthophosphate (R02135, EC 3.1.3.1). Catalysed by alkaline phosphatase: BAY15_2638.
- 8-Amino-7-(carboxyamino)nonanoate => Dethiobiotin. 8-Amino-7-(carboxyamino)nonanoate + ATP <=> Dethiobiotin + ADP + Orthophosphate (R12934, EC 6.3.3.3). Catalysed by dethiobiotin synthetase: BAY15_0674.
- Phylloquinone => Phylloquinol. Phylloquinone + NADH + H+ <=> Phylloquinol + NAD+ (R03816, EC 1.6.5.2). Catalysed by NAD(P)H dehydrogenase (quinone): BAY15_0896.
- Heme => Heme O. Heme + H2O + trans,trans-Farnesyl diphosphate <=> Heme O + Diphosphate (R07411, EC 2.5.1.141). Catalysed by heme o synthase: BAY15_0532.
- Heme O => Heme A. Heme O + H2O + 2 Acceptor <=> Heme A + 2 Reduced acceptor (R07412, EC 1.17.99.9). Catalysed by heme a synthase: BAY15_0531.
- GTP => 7,8-Dihydroneopterin 3'-triphosphate. GTP + H2O <=> 7,8-Dihydroneopterin 3'-triphosphate + Formate (R00424, EC 3.5.4.16). Catalysed by GTP cyclohydrolase IA: BAY15_0080.
- 7,8-Dihydroneopterin 3'-triphosphate => 6-Pyruvoyltetrahydropterin. 7,8-Dihydroneopterin 3'-triphosphate <=> 6-Pyruvoyltetrahydropterin + Triphosphate (R04286, EC 4.2.3.12). Catalysed by 6-pyruvoyltetrahydropterin/6-carboxytetrahydropterin synthase: BAY15_0682.
- 4-Methyl-5-(2-phosphooxyethyl)thiazole + 4-Amino-5-hydroxymethyl-2-methylpyrimidine diphosphate => Thiamin monophosphate. 4-Amino-5-hydroxymethyl-2-methylpyrimidine diphosphate + 4-Methyl-5-(2-phosphooxyethyl)thiazole <=> Diphosphate + Thiamin monophosphate (R03223, EC 2.5.1.3). Catalysed by thiamine-phosphate pyrophosphorylase: BAY15_3033.
- Menaquinone => Menaquinol. Menaquinone + H+ + NADH <=> Menaquinol + NAD+ (R02964, EC 1.6.5.2). Catalysed by NAD(P)H dehydrogenase (quinone): BAY15_0896.
- NAD+ => NADP+. ATP + NAD+ <=> ADP + NADP+ (R00104, EC 2.7.1.23). Catalysed by NAD+ kinase: BAY15_2351.
- Dihydrofolate <=> Folate. Dihydrofolate + NAD+ <=> Folate + NADH + H+ (R02235, EC 1.5.1.3). Catalysed by dihydrofolate reductase: BAY15_0851.
- Folate => Tetrahydrofolate. Tetrahydrofolate + 2 NAD+ <=> Folate + 2 NADH + 2 H+ (R00937, EC 1.5.1.3). Catalysed by dihydrofolate reductase: BAY15_0851.
- Tetrahydrofolate <=> THF-L-glutamate. ATP + Tetrahydrofolate + L-Glutamate <=> ADP + Orthophosphate + THF-L-glutamate (R00942, EC 6.3.2.17). Catalysed by dihydrofolate synthase / folylpolyglutamate synthase: BAY15_0979.
- Folate => Tetrahydrofolate. Tetrahydrofolate + 2 NADP+ <=> Folate + 2 NADPH + 2 H+ (R00940, EC 1.5.1.3). Catalysed by dihydrofolate reductase: BAY15_0851.
- Dihydrofolate <=> Folate. Dihydrofolate + NADP+ <=> Folate + NADPH + H+ (R02236, EC 1.5.1.3). Catalysed by dihydrofolate reductase: BAY15_0851.
- UDP-glucuronate <=> UDP-D-galacturonate (R01385, EC 5.1.3.6). Catalysed by UDP-glucuronate 4-epimerase: BAY15_0030.
- 4-Amino-5-hydroxymethyl-2-methylpyrimidine => 4-Amino-2-methyl-5-(phosphooxymethyl)pyrimidine. ATP + 4-Amino-5-hydroxymethyl-2-methylpyrimidine <=> ADP + 4-Amino-2-methyl-5-(phosphooxymethyl)pyrimidine (R03471, EC 2.7.1.49). Catalysed by hydroxymethylpyrimidine/phosphomethylpyrimidine kinase: BAY15_1569.
- Enzyme N6-(dihydrolipoyl)lysine <=> Enzyme N6-(lipoyl)lysine. Enzyme N6-(dihydrolipoyl)lysine + NAD+ <=> Enzyme N6-(lipoyl)lysine + NADH + H+ (R07618, EC 1.8.1.4). Catalysed by dihydrolipoyl dehydrogenase: BAY15_2380, BAY15_3267.
- Pyridoxal <=> Pyridoxal phosphate. ATP + Pyridoxal <=> ADP + Pyridoxal phosphate (R00174, EC 2.7.1.35). Catalysed by pyridoxine kinase: BAY15_1656.
- L-Methionine => S-Adenosyl-L-methionine. Orthophosphate + Diphosphate + S-Adenosyl-L-methionine <=> ATP + L-Methionine + H2O (R00177, EC 2.5.1.6). Catalysed by S-adenosylmethionine synthetase: BAY15_0825.
- Nicotinamide => Nicotinate. Nicotinamide + H2O <=> Nicotinate + Ammonia (R01268, EC 3.5.1.19). Catalysed by nicotinamidase/pyrazinamidase: BAY15_0372.
- Nicotinate => Nicotinate D-ribonucleotide. Nicotinate D-ribonucleotide + Diphosphate + ADP + Orthophosphate <=> Nicotinate + 5-Phospho-alpha-D-ribose 1-diphosphate + ATP + H2O + H+ (R01724, EC 6.3.4.21). Catalysed by nicotinate phosphoribosyltransferase: BAY15_0772.
- Cob(I)alamin => Cobamide coenzyme. ATP + Cob(I)alamin <=> Triphosphate + Cobamide coenzyme (R01492, EC 2.5.1.17). Catalysed by cob(I)alamin adenosyltransferase: BAY15_0859.
- Biopterin => Tetrahydrobiopterin. Tetrahydrobiopterin + 2 NADP+ <=> Biopterin + 2 NADPH + 2 H+ (R01812, EC 1.5.1.33). Catalysed by pteridine reductase: BAY15_3183.
- Pyridoxine <=> Pyridoxine phosphate. ATP + Pyridoxine <=> ADP + Pyridoxine phosphate (R01909, EC 2.7.1.35). Catalysed by pyridoxine kinase: BAY15_1656.
- 3-(4-Hydroxyphenyl)pyruvate => Homogentisate. 3-(4-Hydroxyphenyl)pyruvate + Oxygen <=> Homogentisate + CO2 (R02521, EC 1.13.11.27). Catalysed by 4-hydroxyphenylpyruvate dioxygenase: BAY15_3486.
- Biopterin => 7,8-Dihydrobiopterin. 7,8-Dihydrobiopterin + NADP+ <=> Biopterin + NADPH + H+ (R12644, EC 1.5.1.33). Catalysed by pteridine reductase: BAY15_3183.
- 7,8-Dihydrobiopterin => Tetrahydrobiopterin. Tetrahydrobiopterin + NADP+ <=> 7,8-Dihydrobiopterin + NADPH + H+ (R11765, EC 1.5.1.3, 1.5.1.33). Catalysed by dihydrofolate reductase: BAY15_0851; pteridine reductase: BAY15_3183.
- THF-polyglutamate <=> THF-polyglutamate. ATP + THF-polyglutamate(n) + L-Glutamate <=> ADP + Orthophosphate + THF-polyglutamate(n+1) (R04241, EC 6.3.2.17). Catalysed by dihydrofolate synthase / folylpolyglutamate synthase: BAY15_0979.

Modules complete in this genome:
- Riboflavin biosynthesis, plants and bacteria, GTP => riboflavin/FMN/FAD (M00125)
- Tetrahydrofolate biosynthesis, GTP => THF (M00126)
- Adenine ribonucleotide biosynthesis, IMP => ADP,ATP (M00049)
- Pyrimidine ribonucleotide biosynthesis, UMP => UDP/UTP,CDP/CTP (M00052)
- Glutathione biosynthesis, glutamate => glutathione (M00118)
- Pantothenate biosynthesis, valine/L-aspartate => pantothenate (M00119)
- Coenzyme A biosynthesis, pantothenate => CoA (M00120)
- Heme biosynthesis, plants and bacteria, glutamate => heme (M00121)
- Biotin biosynthesis, pimeloyl-ACP/CoA => biotin (M00123)
- Lipoic acid biosynthesis, plants and bacteria, octanoyl-ACP => dihydrolipoyl-E2/H (M00881)
